Cardiolipin Biosynthesis CL(15:1(9Z)/16:1(9Z)/18:1(9Z)/23:1(11Z)) (PW012377)

Organism: Saccharomyces cerevisiae S288C
Source: YMDB

Reactions of these enzymes among the pathway's metabolites
1. PA(15:1(9Z)/16:1(9Z)) + Hydrogen Ion + Cytidine triphosphate => Pyrophosphate + CDP-DG(15:1(9Z)/16:1(9Z)); enzyme: Phosphatidate cytidylyltransferase (CDS1), Phosphatidate cytidylyltransferase, mitochondrial (TAM41)
2. CDP-DG(15:1(9Z)/16:1(9Z)) + Glycerol 3-phosphate => PGP(15:1(9Z)/16:1(9Z)) + Hydrogen Ion + Cytidine monophosphate; enzyme: CDP-diacylglycerol--glycerol-3-phosphate 3-phosphatidyltransferase (PGS1)
3. PGP(15:1(9Z)/16:1(9Z)) + Water => Phosphate + PG(15:1(9Z)/16:1(9Z)); enzyme: Phosphatidylglycerophosphatase GEP4, mitochondrial (GEP4)
4. PG(15:1(9Z)/16:1(9Z)) + CDP-DG(18:1(9Z)/23:1(11Z)) => Cytidine monophosphate + Hydrogen Ion + CL(15:1(9Z)/16:1(9Z)/18:1(9Z)/23:1(11Z)); enzyme: Cardiolipin synthase (CRD1)
5. CL(15:1(9Z)/16:1(9Z)/18:1(9Z)/23:1(11Z)) => 1-MLCL(0:0/16:0/16:0/16:0); enzyme: Cld1p (N1P9W4)
6. 2-MLCL(16:0/16:0/16:0/0:0) => CL(15:1(9Z)/16:1(9Z)/18:1(9Z)/23:1(11Z)); enzyme: Taz1p (N1NWI7)

Proteins
Probable 1-acyl-sn-glycerol-3-phosphate acyltransferase (SLC1, YDL052C, P33333); Glycerol-3-phosphate O-acyltransferase 1 (GPT1, YBL011W, P32784); Glycerol-3-phosphate O-acyltransferase 2 (GPT2, YKR067W, P36148); Lysophospholipid acyltransferase (ALE1, YOR175C, Q08548); CDP-diacylglycerol--glycerol-3-phosphate 3-phosphatidyltransferase (PGS1, YCL004W, P25578); Phosphatidate cytidylyltransferase (CDS1, YBR029C, P38221); Cardiolipin synthase (CRD1, YDL142C, Q07560); Lipase 5 (TGL5, YOR081C, Q12043); Lipase 4 (TGL4, YKR089C, P36165); Phosphatidylglycerophosphatase GEP4, mitochondrial (GEP4, YHR100C, P38812); Taz1p (N1NWI7); Cld1p (N1P9W4); Mitochondrial distribution and morphology protein 35 (MDM35, YKL053C-A, O60200); Mitochondrial distribution and morphology protein 10 (MDM10, YAL010C, P18409); Maintenance of mitochondrial morphology protein 1 (MMM1, YLL006W, P41800); Mitochondrial distribution and morphology protein 34 (MDM34, YGL219C, P53083); Phosphatidate cytidylyltransferase, mitochondrial (TAM41, YGR046W, P53230); Protein UPS1, mitochondrial (UPS1, YLR193C, Q05776); Lysophosphatidic acid:oleoyl-CoA acyltransferase 1 (LOA1, YPR139C, Q06508); Mitochondrial distribution and morphology protein 12 (MDM12, YOL009C, Q92328)

Metabolites
Coenzyme A; Glycerol 3-phosphate; Pyrophosphate; LPA(16:0/0:0); Cytidine triphosphate; Palmityl-CoA; Dihydroxyacetone phosphate; Cytidine monophosphate; NADPH; NADP; hexadec-2-enoyl-CoA; palmitoyl-CoA; hydron; water; phosphate; PA(16:0/16:1(9Z)); CL(15:1(9Z)/16:1(9Z)/18:1(9Z)/23:1(11Z)); 1-MLCL(0:0/16:0/16:0/16:0); 2-MLCL(16:0/16:0/16:0/0:0); CDP-DG(15:1(9Z)/16:1(9Z)); CDP-DG(18:1(9Z)/23:1(11Z)); PA(15:1(9Z)/16:1(9Z)); PGP(15:1(9Z)/16:1(9Z)); PG(15:1(9Z)/16:1(9Z)); Glycerone phosphate